B_bin.31 (SizheQiu/OralMicroIX): Purine metabolism
Organism: an organism or community that the file does not name
7 reactions and 4 genes.
The model file names no subsystems; reactions are grouped by the subsystem or pathway that their identifiers have in BiGG, VMH, KEGG or MetaCyc, so a group may be only a fragment of its pathway.

1. DGTP:pyruvate 2-O-phosphotransferase, cytosol, EC 2.7.1.40
   DGDP + H+ + Phosphoenolpyruvate → DGTP + Pyruvate  (cytosol)
   Genes: k141_2638026_length_1760_cov_7_7715_1

2. AP3S
   ADP + ATP + 4 H+ → P1,P3-Bis(5-adenosyl) triphosphate + Diphosphate  (cytosol)
   Genes: k141_499677_length_4127_cov_16_0778_3

3. TPHAP
   H2O + P1,P3-Bis(5-adenosyl) triphosphate → ADP + AMP + 5 H+  (cytosol)

4. Deoxyguanosine kinase, EC 2.7.1.113, 2.7.1.145, 2.7.1.74
   ATP + Deoxyguanosine → ADP + DGMP + H+  (cytosol)
   Genes: k141_715_length_12961_cov_15_5677_9

5. GDPDPKE
   ATP + GTP + 6 H+ → AMP + PppGpp  (cytosol)
   Genes: k141_1098969_length_7689_cov_12_3623_4

6. PPGPPDPE
   H2O + PppGpp → GTP + 7 H+ + Diphosphate  (cytosol)
   Genes: k141_1098969_length_7689_cov_12_3623_4

7. DATP:pyruvate O2-phosphotransferase Purine metabolism EC:2.7.1.40
   DADP + H+ + Phosphoenolpyruvate → DATP + Pyruvate  (cytosol)
   Genes: k141_2638026_length_1760_cov_7_7715_1